Pool reactions in Homo sapiens (part 2 of 2)
Subsystem of blankName (QuantitativeBiology/ai-hackathon-humangem), a genome-scale metabolic model of Homo sapiens. It holds 48 reactions and 11 genes.

34. MAR00558
   0.0005 1-acylglycerol-3P-10,13,16,19-doco + 0.0005 1-acylglycerol-3P-10,13,16-docosa + 0.0005 1-acylglycerol-3P-10-heptade + 0.0005 1-acylglycerol-3P-11,14,17-eico + 0.0005 1-acylglycerol-3P-11,14-eicosa + 0.0005 1-acylglycerol-3P-11-docose + 0.0005 1-acylglycerol-3P-11-eico + 0.0005 1-acylglycerol-3P-12,15,18,21-tetra + 0.0005 1-acylglycerol-3P-13,16,19-doco + 0.0005 1-acylglycerol-3P-13,16-docosa + 0.0005 1-acylglycerol-3P-13-docose + 0.0005 1-acylglycerol-3P-13-eicose + 0.0005 1-acylglycerol-3P-13-octade + 0.0005 1-acylglycerol-3P-15-tetra + 0.0931 1-acylglycerol-3P-4,7,10,13,16,19-doco + 0.0055 1-acylglycerol-3P-4,7,10,13,16-docosa + 0.0286 1-acylglycerol-3P-5,8,11,14,17-eico + 0.0005 1-acylglycerol-3P-5,8,11-eico + 0.0005 1-acylglycerol-3P-5-tetrade + 0.0005 1-acylglycerol-3P-6,9,12,15,18,21-tetra + 0.0005 1-acylglycerol-3P-6,9,12,15,18-tetraco + 0.0025 1-acylglycerol-3P-6,9,12,15-octa + 0.0005 1-acylglycerol-3P-6,9-octa + 0.0329 1-acylglycerol-3P-7,10,13,16,19-docosa + 0.0043 1-acylglycerol-3P-7,10,13,16-docosa + 0.0058 1-acylglycerol-3P-7-hexade + 0.0005 1-acylglycerol-3P-7-octade + 0.0005 1-acylglycerol-3P-7-tetrade + 0.0174 1-acylglycerol-3P-8,11,14,17-eico + 0.0005 1-acylglycerol-3P-8,11-eico + 0.0005 1-acylglycerol-3P-9,12,15,18,21-tetra + 0.0005 1-acylglycerol-3P-9,12,15,18-tetraco + 0.0005 1-acylglycerol-3P-9-eicose + 0.0005 1-acylglycerol-3P-9-heptade + 0.0005 1-acylglycerol-3P-9-octade + 0.0005 1-acylglycerol-3P-9-tetrade + 0.2005 1-acylglycerol-3P-arach + 0.0131 1-acylglycerol-3P-cis-vac + 0.0089 1-acylglycerol-3P-dihomo-gamma + 0.0005 1-acylglycerol-3P-docosa + 0.0005 1-acylglycerol-3P-eico + 0.0011 1-acylglycerol-3P-gamma-lin + 0.0005 1-acylglycerol-3P-heneico + 0.0005 1-acylglycerol-3P-heptade + 0.0005 1-acylglycerol-3P-hexacosa + 0.0005 1-acylglycerol-3P-hexecose + 0.0005 1-acylglycerol-3P-laur + 0.0177 1-acylglycerol-3P-lin + 0.0035 1-acylglycerol-3P-linolen + 0.0055 1-acylglycerol-3P-myrist + 0.0005 1-acylglycerol-3P-nanode + 0.0323 1-acylglycerol-3P-ol + 0.0337 1-acylglycerol-3P-palm + 0.0005 1-acylglycerol-3P-palmn + 0.0005 1-acylglycerol-3P-pentade + 0.4731 1-acylglycerol-3P-stea + 0.0005 1-acylglycerol-3P-tetraco + 0.0005 1-acylglycerol-3P-trico + 0.0005 1-acylglycerol-3P-tridec → 1-acylglycerol-3P-LD-PS pool (liver tissue)  (cytosol)
   Evidence: PMID 16137926

35. MAR00559
   0.0005 1-acylglycerol-3P-10,13,16,19-doco + 0.0005 1-acylglycerol-3P-10,13,16-docosa + 0.0005 1-acylglycerol-3P-10-heptade + 0.0005 1-acylglycerol-3P-11,14,17-eico + 0.0005 1-acylglycerol-3P-11,14-eicosa + 0.0005 1-acylglycerol-3P-11-docose + 0.0005 1-acylglycerol-3P-11-eico + 0.0005 1-acylglycerol-3P-12,15,18,21-tetra + 0.0005 1-acylglycerol-3P-13,16,19-doco + 0.0005 1-acylglycerol-3P-13,16-docosa + 0.0005 1-acylglycerol-3P-13-docose + 0.0005 1-acylglycerol-3P-13-eicose + 0.0005 1-acylglycerol-3P-13-octade + 0.0005 1-acylglycerol-3P-15-tetra + 0.0269 1-acylglycerol-3P-4,7,10,13,16,19-doco + 0.0124 1-acylglycerol-3P-4,7,10,13,16-docosa + 0.0043 1-acylglycerol-3P-5,8,11,14,17-eico + 0.0005 1-acylglycerol-3P-5,8,11-eico + 0.0005 1-acylglycerol-3P-5-tetrade + 0.0005 1-acylglycerol-3P-6,9,12,15,18,21-tetra + 0.0005 1-acylglycerol-3P-6,9,12,15,18-tetraco + 0.0027 1-acylglycerol-3P-6,9,12,15-octa + 0.0005 1-acylglycerol-3P-6,9-octa + 0.0101 1-acylglycerol-3P-7,10,13,16,19-docosa + 0.0031 1-acylglycerol-3P-7,10,13,16-docosa + 0.0053 1-acylglycerol-3P-7-hexade + 0.0005 1-acylglycerol-3P-7-octade + 0.0005 1-acylglycerol-3P-7-tetrade + 0.0179 1-acylglycerol-3P-8,11,14,17-eico + 0.0005 1-acylglycerol-3P-8,11-eico + 0.0005 1-acylglycerol-3P-9,12,15,18,21-tetra + 0.0005 1-acylglycerol-3P-9,12,15,18-tetraco + 0.0005 1-acylglycerol-3P-9-eicose + 0.0005 1-acylglycerol-3P-9-heptade + 0.0005 1-acylglycerol-3P-9-octade + 0.0005 1-acylglycerol-3P-9-tetrade + 0.2118 1-acylglycerol-3P-arach + 0.0266 1-acylglycerol-3P-cis-vac + 0.0228 1-acylglycerol-3P-dihomo-gamma + 0.0005 1-acylglycerol-3P-docosa + 0.0005 1-acylglycerol-3P-eico + 0.0012 1-acylglycerol-3P-gamma-lin + 0.0005 1-acylglycerol-3P-heneico + 0.0005 1-acylglycerol-3P-heptade + 0.0005 1-acylglycerol-3P-hexacosa + 0.0005 1-acylglycerol-3P-hexecose + 0.0005 1-acylglycerol-3P-laur + 0.0678 1-acylglycerol-3P-lin + 0.0019 1-acylglycerol-3P-linolen + 0.0056 1-acylglycerol-3P-myrist + 0.0005 1-acylglycerol-3P-nanode + 0.136 1-acylglycerol-3P-ol + 0.0678 1-acylglycerol-3P-palm + 0.0005 1-acylglycerol-3P-palmn + 0.0005 1-acylglycerol-3P-pentade + 0.3553 1-acylglycerol-3P-stea + 0.0005 1-acylglycerol-3P-tetraco + 0.0005 1-acylglycerol-3P-trico + 0.0005 1-acylglycerol-3P-tridec → 1-acylglycerol-3P-LD-PI pool (liver tissue)  (cytosol)
   Evidence: PMID 16137927

36. MAR00560
   0.002 1-acylglycerol-3P-10,13,16,19-doco + 0.002 1-acylglycerol-3P-10,13,16-docosa + 0.002 1-acylglycerol-3P-10-heptade + 0.002 1-acylglycerol-3P-11,14,17-eico + 0.002 1-acylglycerol-3P-11,14-eicosa + 0.002 1-acylglycerol-3P-11-docose + 0.002 1-acylglycerol-3P-11-eico + 0.002 1-acylglycerol-3P-12,15,18,21-tetra + 0.002 1-acylglycerol-3P-13,16,19-doco + 0.002 1-acylglycerol-3P-13,16-docosa + 0.002 1-acylglycerol-3P-13-docose + 0.002 1-acylglycerol-3P-13-eicose + 0.002 1-acylglycerol-3P-13-octade + 0.002 1-acylglycerol-3P-15-tetra + 0.003 1-acylglycerol-3P-4,7,10,13,16,19-doco + 0.002 1-acylglycerol-3P-4,7,10,13,16-docosa + 0.0068 1-acylglycerol-3P-5,8,11,14,17-eico + 0.002 1-acylglycerol-3P-5,8,11-eico + 0.002 1-acylglycerol-3P-5-tetrade + 0.002 1-acylglycerol-3P-6,9,12,15,18,21-tetra + 0.002 1-acylglycerol-3P-6,9,12,15,18-tetraco + 0.002 1-acylglycerol-3P-6,9,12,15-octa + 0.002 1-acylglycerol-3P-6,9-octa + 0.002 1-acylglycerol-3P-7,10,13,16,19-docosa + 0.002 1-acylglycerol-3P-7,10,13,16-docosa + 0.0358 1-acylglycerol-3P-7-hexade + 0.002 1-acylglycerol-3P-7-octade + 0.002 1-acylglycerol-3P-7-tetrade + 0.002 1-acylglycerol-3P-8,11,14,17-eico + 0.002 1-acylglycerol-3P-8,11-eico + 0.002 1-acylglycerol-3P-9,12,15,18,21-tetra + 0.002 1-acylglycerol-3P-9,12,15,18-tetraco + 0.002 1-acylglycerol-3P-9-eicose + 0.002 1-acylglycerol-3P-9-heptade + 0.002 1-acylglycerol-3P-9-octade + 0.002 1-acylglycerol-3P-9-tetrade + 0.0136 1-acylglycerol-3P-arach + 0.0453 1-acylglycerol-3P-cis-vac + 0.002 1-acylglycerol-3P-dihomo-gamma + 0.002 1-acylglycerol-3P-docosa + 0.002 1-acylglycerol-3P-eico + 0.002 1-acylglycerol-3P-gamma-lin + 0.002 1-acylglycerol-3P-heneico + 0.002 1-acylglycerol-3P-heptade + 0.002 1-acylglycerol-3P-hexacosa + 0.002 1-acylglycerol-3P-hexecose + 0.002 1-acylglycerol-3P-laur + 0.025 1-acylglycerol-3P-lin + 0.0075 1-acylglycerol-3P-linolen + 0.011 1-acylglycerol-3P-myrist + 0.002 1-acylglycerol-3P-nanode + 0.061 1-acylglycerol-3P-ol + 0.557 1-acylglycerol-3P-palm + 0.002 1-acylglycerol-3P-palmn + 0.002 1-acylglycerol-3P-pentade + 0.138 1-acylglycerol-3P-stea + 0.002 1-acylglycerol-3P-tetraco + 0.002 1-acylglycerol-3P-trico + 0.002 1-acylglycerol-3P-tridec → 1-acylglycerol-3P-LD-SM pool (liver tissue)  (cytosol)
   Evidence: PMID 16137928

37. MAR00561
   0.0001 1-acylglycerol-3P-10,13,16,19-doco + 0.0001 1-acylglycerol-3P-10,13,16-docosa + 0.0001 1-acylglycerol-3P-10-heptade + 0.0001 1-acylglycerol-3P-11,14,17-eico + 0.0001 1-acylglycerol-3P-11,14-eicosa + 0.0001 1-acylglycerol-3P-11-docose + 0.0001 1-acylglycerol-3P-11-eico + 0.0001 1-acylglycerol-3P-12,15,18,21-tetra + 0.0001 1-acylglycerol-3P-13,16,19-doco + 0.0001 1-acylglycerol-3P-13,16-docosa + 0.0001 1-acylglycerol-3P-13-docose + 0.0001 1-acylglycerol-3P-13-eicose + 0.0001 1-acylglycerol-3P-13-octade + 0.0001 1-acylglycerol-3P-15-tetra + 0.0081 1-acylglycerol-3P-4,7,10,13,16,19-doco + 0.0016 1-acylglycerol-3P-4,7,10,13,16-docosa + 0.0003 1-acylglycerol-3P-5,8,11,14,17-eico + 0.0001 1-acylglycerol-3P-5,8,11-eico + 0.0001 1-acylglycerol-3P-5-tetrade + 0.0001 1-acylglycerol-3P-6,9,12,15,18,21-tetra + 0.0001 1-acylglycerol-3P-6,9,12,15,18-tetraco + 0.0025 1-acylglycerol-3P-6,9,12,15-octa + 0.0001 1-acylglycerol-3P-6,9-octa + 0.0018 1-acylglycerol-3P-7,10,13,16,19-docosa + 0.0032 1-acylglycerol-3P-7,10,13,16-docosa + 0.0229 1-acylglycerol-3P-7-hexade + 0.0001 1-acylglycerol-3P-7-octade + 0.0001 1-acylglycerol-3P-7-tetrade + 0.0001 1-acylglycerol-3P-8,11,14,17-eico + 0.0001 1-acylglycerol-3P-8,11-eico + 0.0001 1-acylglycerol-3P-9,12,15,18,21-tetra + 0.0001 1-acylglycerol-3P-9,12,15,18-tetraco + 0.0001 1-acylglycerol-3P-9-eicose + 0.0001 1-acylglycerol-3P-9-heptade + 0.0001 1-acylglycerol-3P-9-octade + 0.0001 1-acylglycerol-3P-9-tetrade + 0.0521 1-acylglycerol-3P-arach + 0.0217 1-acylglycerol-3P-cis-vac + 0.0023 1-acylglycerol-3P-dihomo-gamma + 0.0001 1-acylglycerol-3P-docosa + 0.0001 1-acylglycerol-3P-eico + 0.003 1-acylglycerol-3P-gamma-lin + 0.0001 1-acylglycerol-3P-heneico + 0.0001 1-acylglycerol-3P-heptade + 0.0001 1-acylglycerol-3P-hexacosa + 0.0001 1-acylglycerol-3P-hexecose + 0.0001 1-acylglycerol-3P-laur + 0.281 1-acylglycerol-3P-lin + 0.0119 1-acylglycerol-3P-linolen + 0.0024 1-acylglycerol-3P-myrist + 0.0001 1-acylglycerol-3P-nanode + 0.4226 1-acylglycerol-3P-ol + 0.12 1-acylglycerol-3P-palm + 0.0001 1-acylglycerol-3P-palmn + 0.0001 1-acylglycerol-3P-pentade + 0.0384 1-acylglycerol-3P-stea + 0.0001 1-acylglycerol-3P-tetraco + 0.0001 1-acylglycerol-3P-trico + 0.0001 1-acylglycerol-3P-tridec → 1-acylglycerol-3P-bile-PC pool  (cytosol)
   Evidence: PMID 3111757

38. acyl-CoA pool formation and breakdown (MAR10036)
   acyl-CoA pool ⇌ 0.0004 (10Z)-heptadecenoyl-CoA + 0.0004 (11Z)-docosenoyl-CoA + 0.0004 (11Z)-eicosenoyl-CoA + 0.0004 (11Z,14Z)-eicosadienoyl-CoA + 0.0004 (11Z,14Z,17Z)-eicosatrienoyl-CoA + 0.0004 (13Z)-docosenoyl-CoA + 0.0004 (13Z)-eicosenoyl-CoA + 0.0004 (13Z)-octadecenoyl-CoA + 0.0004 (13Z,16Z)-docosadienoyl-CoA + 0.0004 (15Z)-tetracosenoyl-CoA + 0.0038 (4Z,7Z,10Z,13Z,16Z)-docosapentaenoyl-CoA + 0.0278 (4Z,7Z,10Z,13Z,16Z,19Z)-docosahexaenoyl-CoA + 0.0004 (5Z,8Z,11Z)-eicosatrienoyl-CoA + 0.0116 (5Z,8Z,11Z,14Z,17Z)-eicosapentaenoyl-CoA + 0.0004 (6Z,9Z)-octadecadienoyl-CoA + 0.0025 (6Z,9Z,12Z,15Z)-octadecatetraenoyl-CoA + 0.0004 (6Z,9Z,12Z,15Z,18Z)-tetracosapentaenoyl-CoA + 0.0004 (6Z,9Z,12Z,15Z,18Z,21Z)-tetracosahexaenoyl-CoA + 0.0004 (7Z)-octadecenoyl-CoA + 0.0004 (7Z)-tetradecenoyl-CoA + 0.0014 (7Z,10Z,13Z,16Z)-docosatetraenoyl-CoA + 0.0059 (7Z,10Z,13Z,16Z,19Z)-docosapentaenoyl-CoA + 0.0004 (8Z,11Z)-eicosadienoyl-CoA + 0.0115 (8Z,11Z,14Z,17Z)-eicosatetraenoyl-CoA + 0.0004 (9E)-octadecenoyl-CoA + 0.0004 (9E)-tetradecenoyl-CoA + 0.0004 (9Z,12Z,15Z,18Z)-tetracosatetraenoyl-CoA + 0.0004 (9Z,12Z,15Z,18Z,21Z)-tetracosapentaenoyl-CoA + 0.0004 10,13,16,19-docosatetraenoyl-CoA + 0.0004 10,13,16-docosatrienoyl-CoA + 0.0004 12,15,18,21-tetracosatetraenoyl-CoA + 0.0004 13,16,19-docosatrienoyl-CoA + 0.0004 5-tetradecenoyl-CoA + 0.0004 7-hexadecenoyl-CoA + 0.0004 9-eicosenoyl-CoA + 0.0004 9-heptadecenoyl-CoA + 0.1083 arachidonyl-CoA + 0.025 cis-vaccenoyl-CoA + 0.0215 dihomo-gamma-linolenoyl-CoA + 0.0004 docosanoyl-CoA + 0.0004 eicosanoyl-CoA + 0.0029 gamma-linolenoyl-CoA + 0.0004 heneicosanoyl-CoA + 0.0004 heptadecanoyl-CoA + 0.0004 hexacosanoyl-CoA + 0.0004 hexacosenoyl-CoA + 0.0004 lauroyl-CoA + 0.0084 linolenoyl-CoA + 0.1915 linoleoyl-CoA + 0.0133 myristoyl-CoA + 0.0004 nonadecanoyl-CoA + 0.1545 oleoyl-CoA + 0.0219 palmitoleoyl-CoA + 0.222 palmitoyl-CoA + 0.0004 pentadecanoyl-CoA + 0.1498 stearoyl-CoA + 0.0004 tetracosanoyl-CoA + 0.0004 tricosanoyl-CoA + 0.0004 tridecanoyl-CoA  (cytosol)

39. MAR00545
   0.0001 (10Z)-heptadecenoyl-CoA + 0.0001 (11Z)-docosenoyl-CoA + 0.0001 (11Z)-eicosenoyl-CoA + 0.0001 (11Z,14Z)-eicosadienoyl-CoA + 0.0001 (11Z,14Z,17Z)-eicosatrienoyl-CoA + 0.0001 (13Z)-docosenoyl-CoA + 0.0001 (13Z)-eicosenoyl-CoA + 0.0001 (13Z)-octadecenoyl-CoA + 0.0001 (13Z,16Z)-docosadienoyl-CoA + 0.0001 (15Z)-tetracosenoyl-CoA + 0.0008 (4Z,7Z,10Z,13Z,16Z)-docosapentaenoyl-CoA + 0.0268 (4Z,7Z,10Z,13Z,16Z,19Z)-docosahexaenoyl-CoA + 0.0001 (5Z,8Z,11Z)-eicosatrienoyl-CoA + 0.0068 (5Z,8Z,11Z,14Z,17Z)-eicosapentaenoyl-CoA + 0.0001 (6Z,9Z)-octadecadienoyl-CoA + 0.0024 (6Z,9Z,12Z,15Z)-octadecatetraenoyl-CoA + 0.0001 (6Z,9Z,12Z,15Z,18Z)-tetracosapentaenoyl-CoA + 0.0001 (6Z,9Z,12Z,15Z,18Z,21Z)-tetracosahexaenoyl-CoA + 0.0001 (7Z)-octadecenoyl-CoA + 0.0001 (7Z)-tetradecenoyl-CoA + 0.0008 (7Z,10Z,13Z,16Z)-docosatetraenoyl-CoA + 0.0053 (7Z,10Z,13Z,16Z,19Z)-docosapentaenoyl-CoA + 0.0001 (8Z,11Z)-eicosadienoyl-CoA + 0.0001 (8Z,11Z,14Z,17Z)-eicosatetraenoyl-CoA + 0.0001 (9E)-octadecenoyl-CoA + 0.0001 (9E)-tetradecenoyl-CoA + 0.0001 (9Z,12Z,15Z,18Z)-tetracosatetraenoyl-CoA + 0.0001 (9Z,12Z,15Z,18Z,21Z)-tetracosapentaenoyl-CoA + 0.0001 10,13,16,19-docosatetraenoyl-CoA + 0.0001 10,13,16-docosatrienoyl-CoA + 0.0001 12,15,18,21-tetracosatetraenoyl-CoA + 0.0001 13,16,19-docosatrienoyl-CoA + 0.0001 5-tetradecenoyl-CoA + 0.0288 7-hexadecenoyl-CoA + 0.0001 9-eicosenoyl-CoA + 0.0001 9-heptadecenoyl-CoA + 0.0544 arachidonyl-CoA + 0.0241 cis-vaccenoyl-CoA + 0.0091 dihomo-gamma-linolenoyl-CoA + 0.0001 docosanoyl-CoA + 0.0001 eicosanoyl-CoA + 0.0048 gamma-linolenoyl-CoA + 0.0001 heneicosanoyl-CoA + 0.0001 heptadecanoyl-CoA + 0.0001 hexacosanoyl-CoA + 0.0001 hexacosenoyl-CoA + 0.0001 lauroyl-CoA + 0.0031 linolenoyl-CoA + 0.16 linoleoyl-CoA + 0.0174 myristoyl-CoA + 0.0001 nonadecanoyl-CoA + 0.2632 oleoyl-CoA + 0.0001 palmitoleoyl-CoA + 0.27 palmitoyl-CoA + 0.0001 pentadecanoyl-CoA + 0.118 stearoyl-CoA + 0.0001 tetracosanoyl-CoA + 0.0001 tricosanoyl-CoA + 0.0001 tridecanoyl-CoA → acyl-CoA-CL pool (liver tissue)  (cytosol)
   Evidence: PMID 1550861

40. MAR00546
   0.0001 (10Z)-heptadecenoyl-CoA + 0.0001 (11Z)-docosenoyl-CoA + 0.0001 (11Z)-eicosenoyl-CoA + 0.0001 (11Z,14Z)-eicosadienoyl-CoA + 0.0001 (11Z,14Z,17Z)-eicosatrienoyl-CoA + 0.0001 (13Z)-docosenoyl-CoA + 0.0001 (13Z)-eicosenoyl-CoA + 0.0001 (13Z)-octadecenoyl-CoA + 0.0001 (13Z,16Z)-docosadienoyl-CoA + 0.0001 (15Z)-tetracosenoyl-CoA + 0.0016 (4Z,7Z,10Z,13Z,16Z)-docosapentaenoyl-CoA + 0.0081 (4Z,7Z,10Z,13Z,16Z,19Z)-docosahexaenoyl-CoA + 0.0001 (5Z,8Z,11Z)-eicosatrienoyl-CoA + 0.0003 (5Z,8Z,11Z,14Z,17Z)-eicosapentaenoyl-CoA + 0.0001 (6Z,9Z)-octadecadienoyl-CoA + 0.0025 (6Z,9Z,12Z,15Z)-octadecatetraenoyl-CoA + 0.0001 (6Z,9Z,12Z,15Z,18Z)-tetracosapentaenoyl-CoA + 0.0001 (6Z,9Z,12Z,15Z,18Z,21Z)-tetracosahexaenoyl-CoA + 0.0001 (7Z)-octadecenoyl-CoA + 0.0001 (7Z)-tetradecenoyl-CoA + 0.0032 (7Z,10Z,13Z,16Z)-docosatetraenoyl-CoA + 0.0018 (7Z,10Z,13Z,16Z,19Z)-docosapentaenoyl-CoA + 0.0001 (8Z,11Z)-eicosadienoyl-CoA + 0.0001 (8Z,11Z,14Z,17Z)-eicosatetraenoyl-CoA + 0.0001 (9E)-octadecenoyl-CoA + 0.0001 (9E)-tetradecenoyl-CoA + 0.0001 (9Z,12Z,15Z,18Z)-tetracosatetraenoyl-CoA + 0.0001 (9Z,12Z,15Z,18Z,21Z)-tetracosapentaenoyl-CoA + 0.0001 10,13,16,19-docosatetraenoyl-CoA + 0.0001 10,13,16-docosatrienoyl-CoA + 0.0001 12,15,18,21-tetracosatetraenoyl-CoA + 0.0001 13,16,19-docosatrienoyl-CoA + 0.0001 5-tetradecenoyl-CoA + 0.0229 7-hexadecenoyl-CoA + 0.0001 9-eicosenoyl-CoA + 0.0001 9-heptadecenoyl-CoA + 0.0521 arachidonyl-CoA + 0.0217 cis-vaccenoyl-CoA + 0.0023 dihomo-gamma-linolenoyl-CoA + 0.0001 docosanoyl-CoA + 0.0001 eicosanoyl-CoA + 0.003 gamma-linolenoyl-CoA + 0.0001 heneicosanoyl-CoA + 0.0001 heptadecanoyl-CoA + 0.0001 hexacosanoyl-CoA + 0.0001 hexacosenoyl-CoA + 0.0001 lauroyl-CoA + 0.0119 linolenoyl-CoA + 0.281 linoleoyl-CoA + 0.0024 myristoyl-CoA + 0.0001 nonadecanoyl-CoA + 0.4226 oleoyl-CoA + 0.0001 palmitoleoyl-CoA + 0.12 palmitoyl-CoA + 0.0001 pentadecanoyl-CoA + 0.0384 stearoyl-CoA + 0.0001 tetracosanoyl-CoA + 0.0001 tricosanoyl-CoA + 0.0001 tridecanoyl-CoA → acyl-CoA-LD-TG2 pool (liver tissue)  (cytosol)
   Evidence: PMID 16137923

41. MAR00547
   0.0001 (10Z)-heptadecenoyl-CoA + 0.0001 (11Z)-docosenoyl-CoA + 0.0001 (11Z)-eicosenoyl-CoA + 0.0001 (11Z,14Z)-eicosadienoyl-CoA + 0.0001 (11Z,14Z,17Z)-eicosatrienoyl-CoA + 0.0001 (13Z)-docosenoyl-CoA + 0.0001 (13Z)-eicosenoyl-CoA + 0.0001 (13Z)-octadecenoyl-CoA + 0.0001 (13Z,16Z)-docosadienoyl-CoA + 0.0001 (15Z)-tetracosenoyl-CoA + 0.0011 (4Z,7Z,10Z,13Z,16Z)-docosapentaenoyl-CoA + 0.0221 (4Z,7Z,10Z,13Z,16Z,19Z)-docosahexaenoyl-CoA + 0.0001 (5Z,8Z,11Z)-eicosatrienoyl-CoA + 0.0035 (5Z,8Z,11Z,14Z,17Z)-eicosapentaenoyl-CoA + 0.0001 (6Z,9Z)-octadecadienoyl-CoA + 0.0026 (6Z,9Z,12Z,15Z)-octadecatetraenoyl-CoA + 0.0001 (6Z,9Z,12Z,15Z,18Z)-tetracosapentaenoyl-CoA + 0.0001 (6Z,9Z,12Z,15Z,18Z,21Z)-tetracosahexaenoyl-CoA + 0.0001 (7Z)-octadecenoyl-CoA + 0.0001 (7Z)-tetradecenoyl-CoA + 0.0022 (7Z,10Z,13Z,16Z)-docosatetraenoyl-CoA + 0.0038 (7Z,10Z,13Z,16Z,19Z)-docosapentaenoyl-CoA + 0.0001 (8Z,11Z)-eicosadienoyl-CoA + 0.0001 (8Z,11Z,14Z,17Z)-eicosatetraenoyl-CoA + 0.0001 (9E)-octadecenoyl-CoA + 0.0001 (9E)-tetradecenoyl-CoA + 0.0001 (9Z,12Z,15Z,18Z)-tetracosatetraenoyl-CoA + 0.0001 (9Z,12Z,15Z,18Z,21Z)-tetracosapentaenoyl-CoA + 0.0001 10,13,16,19-docosatetraenoyl-CoA + 0.0001 10,13,16-docosatrienoyl-CoA + 0.0001 12,15,18,21-tetracosatetraenoyl-CoA + 0.0001 13,16,19-docosatrienoyl-CoA + 0.0001 5-tetradecenoyl-CoA + 0.014 7-hexadecenoyl-CoA + 0.0001 9-eicosenoyl-CoA + 0.0001 9-heptadecenoyl-CoA + 0.0264 arachidonyl-CoA + 0.0194 cis-vaccenoyl-CoA + 0.0141 dihomo-gamma-linolenoyl-CoA + 0.0001 docosanoyl-CoA + 0.0001 eicosanoyl-CoA + 0.0081 gamma-linolenoyl-CoA + 0.0001 heneicosanoyl-CoA + 0.0001 heptadecanoyl-CoA + 0.0001 hexacosanoyl-CoA + 0.0001 hexacosenoyl-CoA + 0.0001 lauroyl-CoA + 0.0023 linolenoyl-CoA + 0.278 linoleoyl-CoA + 0.003 myristoyl-CoA + 0.0001 nonadecanoyl-CoA + 0.4519 oleoyl-CoA + 0.0001 palmitoleoyl-CoA + 0.0849 palmitoyl-CoA + 0.0001 pentadecanoyl-CoA + 0.0584 stearoyl-CoA + 0.0001 tetracosanoyl-CoA + 0.0001 tricosanoyl-CoA + 0.0001 tridecanoyl-CoA → acyl-CoA-LD-TG3 pool (liver tissue)  (cytosol)
   Evidence: PMID 16137924

42. MAR00548
   0.0005 (10Z)-heptadecenoyl-CoA + 0.0005 (11Z)-docosenoyl-CoA + 0.0005 (11Z)-eicosenoyl-CoA + 0.0005 (11Z,14Z)-eicosadienoyl-CoA + 0.0005 (11Z,14Z,17Z)-eicosatrienoyl-CoA + 0.0005 (13Z)-docosenoyl-CoA + 0.0005 (13Z)-eicosenoyl-CoA + 0.0005 (13Z)-octadecenoyl-CoA + 0.0005 (13Z,16Z)-docosadienoyl-CoA + 0.0005 (15Z)-tetracosenoyl-CoA + 0.0039 (4Z,7Z,10Z,13Z,16Z)-docosapentaenoyl-CoA + 0.0252 (4Z,7Z,10Z,13Z,16Z,19Z)-docosahexaenoyl-CoA + 0.0005 (5Z,8Z,11Z)-eicosatrienoyl-CoA + 0.0109 (5Z,8Z,11Z,14Z,17Z)-eicosapentaenoyl-CoA + 0.0005 (6Z,9Z)-octadecadienoyl-CoA + 0.0026 (6Z,9Z,12Z,15Z)-octadecatetraenoyl-CoA + 0.0005 (6Z,9Z,12Z,15Z,18Z)-tetracosapentaenoyl-CoA + 0.0005 (6Z,9Z,12Z,15Z,18Z,21Z)-tetracosahexaenoyl-CoA + 0.0005 (7Z)-octadecenoyl-CoA + 0.0005 (7Z)-tetradecenoyl-CoA + 0.0011 (7Z,10Z,13Z,16Z)-docosatetraenoyl-CoA + 0.0056 (7Z,10Z,13Z,16Z,19Z)-docosapentaenoyl-CoA + 0.0005 (8Z,11Z)-eicosadienoyl-CoA + 0.0178 (8Z,11Z,14Z,17Z)-eicosatetraenoyl-CoA + 0.0005 (9E)-octadecenoyl-CoA + 0.0005 (9E)-tetradecenoyl-CoA + 0.0005 (9Z,12Z,15Z,18Z)-tetracosatetraenoyl-CoA + 0.0005 (9Z,12Z,15Z,18Z,21Z)-tetracosapentaenoyl-CoA + 0.0005 10,13,16,19-docosatetraenoyl-CoA + 0.0005 10,13,16-docosatrienoyl-CoA + 0.0005 12,15,18,21-tetracosatetraenoyl-CoA + 0.0005 13,16,19-docosatrienoyl-CoA + 0.0005 5-tetradecenoyl-CoA + 0.0105 7-hexadecenoyl-CoA + 0.0005 9-eicosenoyl-CoA + 0.0005 9-heptadecenoyl-CoA + 0.0709 arachidonyl-CoA + 0.0271 cis-vaccenoyl-CoA + 0.0228 dihomo-gamma-linolenoyl-CoA + 0.0005 docosanoyl-CoA + 0.0005 eicosanoyl-CoA + 0.0036 gamma-linolenoyl-CoA + 0.0005 heneicosanoyl-CoA + 0.0005 heptadecanoyl-CoA + 0.0005 hexacosanoyl-CoA + 0.0005 hexacosenoyl-CoA + 0.0005 lauroyl-CoA + 0.0047 linolenoyl-CoA + 0.2479 linoleoyl-CoA + 0.0054 myristoyl-CoA + 0.0005 nonadecanoyl-CoA + 0.1143 oleoyl-CoA + 0.0005 palmitoleoyl-CoA + 0.2781 palmitoyl-CoA + 0.0005 pentadecanoyl-CoA + 0.1271 stearoyl-CoA + 0.0005 tetracosanoyl-CoA + 0.0005 tricosanoyl-CoA + 0.0005 tridecanoyl-CoA → acyl-CoA-LD-PC pool (liver tissue)  (cytosol)
   Evidence: PMID 16137925

43. MAR00549
   0.0005 (10Z)-heptadecenoyl-CoA + 0.0005 (11Z)-docosenoyl-CoA + 0.0005 (11Z)-eicosenoyl-CoA + 0.0005 (11Z,14Z)-eicosadienoyl-CoA + 0.0005 (11Z,14Z,17Z)-eicosatrienoyl-CoA + 0.0005 (13Z)-docosenoyl-CoA + 0.0005 (13Z)-eicosenoyl-CoA + 0.0005 (13Z)-octadecenoyl-CoA + 0.0005 (13Z,16Z)-docosadienoyl-CoA + 0.0005 (15Z)-tetracosenoyl-CoA + 0.0052 (4Z,7Z,10Z,13Z,16Z)-docosapentaenoyl-CoA + 0.0459 (4Z,7Z,10Z,13Z,16Z,19Z)-docosahexaenoyl-CoA + 0.0005 (5Z,8Z,11Z)-eicosatrienoyl-CoA + 0.0221 (5Z,8Z,11Z,14Z,17Z)-eicosapentaenoyl-CoA + 0.0005 (6Z,9Z)-octadecadienoyl-CoA + 0.0025 (6Z,9Z,12Z,15Z)-octadecatetraenoyl-CoA + 0.0005 (6Z,9Z,12Z,15Z,18Z)-tetracosapentaenoyl-CoA + 0.0005 (6Z,9Z,12Z,15Z,18Z,21Z)-tetracosahexaenoyl-CoA + 0.0005 (7Z)-octadecenoyl-CoA + 0.0005 (7Z)-tetradecenoyl-CoA + 0.0007 (7Z,10Z,13Z,16Z)-docosatetraenoyl-CoA + 0.0067 (7Z,10Z,13Z,16Z,19Z)-docosapentaenoyl-CoA + 0.0005 (8Z,11Z)-eicosadienoyl-CoA + 0.0163 (8Z,11Z,14Z,17Z)-eicosatetraenoyl-CoA + 0.0005 (9E)-octadecenoyl-CoA + 0.0005 (9E)-tetradecenoyl-CoA + 0.0005 (9Z,12Z,15Z,18Z)-tetracosatetraenoyl-CoA + 0.0005 (9Z,12Z,15Z,18Z,21Z)-tetracosapentaenoyl-CoA + 0.0005 10,13,16,19-docosatetraenoyl-CoA + 0.0005 10,13,16-docosatrienoyl-CoA + 0.0005 12,15,18,21-tetracosatetraenoyl-CoA + 0.0005 13,16,19-docosatrienoyl-CoA + 0.0005 5-tetradecenoyl-CoA + 0.0327 7-hexadecenoyl-CoA + 0.0005 9-eicosenoyl-CoA + 0.0005 9-heptadecenoyl-CoA + 0.2125 arachidonyl-CoA + 0.0285 cis-vaccenoyl-CoA + 0.0411 dihomo-gamma-linolenoyl-CoA + 0.0005 docosanoyl-CoA + 0.0005 eicosanoyl-CoA + 0.0011 gamma-linolenoyl-CoA + 0.0005 heneicosanoyl-CoA + 0.0005 heptadecanoyl-CoA + 0.0005 hexacosanoyl-CoA + 0.0005 hexacosenoyl-CoA + 0.0005 lauroyl-CoA + 0.0166 linolenoyl-CoA + 0.1312 linoleoyl-CoA + 0.0319 myristoyl-CoA + 0.0005 nonadecanoyl-CoA + 0.0619 oleoyl-CoA + 0.0005 palmitoleoyl-CoA + 0.1243 palmitoyl-CoA + 0.0005 pentadecanoyl-CoA + 0.1983 stearoyl-CoA + 0.0005 tetracosanoyl-CoA + 0.0005 tricosanoyl-CoA + 0.0005 tridecanoyl-CoA → acyl-CoA-LD-PE pool (liver tissue)  (cytosol)
   Evidence: PMID 16137926

44. MAR00550
   0.0005 (10Z)-heptadecenoyl-CoA + 0.0005 (11Z)-docosenoyl-CoA + 0.0005 (11Z)-eicosenoyl-CoA + 0.0005 (11Z,14Z)-eicosadienoyl-CoA + 0.0005 (11Z,14Z,17Z)-eicosatrienoyl-CoA + 0.0005 (13Z)-docosenoyl-CoA + 0.0005 (13Z)-eicosenoyl-CoA + 0.0005 (13Z)-octadecenoyl-CoA + 0.0005 (13Z,16Z)-docosadienoyl-CoA + 0.0005 (15Z)-tetracosenoyl-CoA + 0.0055 (4Z,7Z,10Z,13Z,16Z)-docosapentaenoyl-CoA + 0.0931 (4Z,7Z,10Z,13Z,16Z,19Z)-docosahexaenoyl-CoA + 0.0005 (5Z,8Z,11Z)-eicosatrienoyl-CoA + 0.0286 (5Z,8Z,11Z,14Z,17Z)-eicosapentaenoyl-CoA + 0.0005 (6Z,9Z)-octadecadienoyl-CoA + 0.0025 (6Z,9Z,12Z,15Z)-octadecatetraenoyl-CoA + 0.0005 (6Z,9Z,12Z,15Z,18Z)-tetracosapentaenoyl-CoA + 0.0005 (6Z,9Z,12Z,15Z,18Z,21Z)-tetracosahexaenoyl-CoA + 0.0005 (7Z)-octadecenoyl-CoA + 0.0005 (7Z)-tetradecenoyl-CoA + 0.0043 (7Z,10Z,13Z,16Z)-docosatetraenoyl-CoA + 0.0329 (7Z,10Z,13Z,16Z,19Z)-docosapentaenoyl-CoA + 0.0005 (8Z,11Z)-eicosadienoyl-CoA + 0.0174 (8Z,11Z,14Z,17Z)-eicosatetraenoyl-CoA + 0.0005 (9E)-octadecenoyl-CoA + 0.0005 (9E)-tetradecenoyl-CoA + 0.0005 (9Z,12Z,15Z,18Z)-tetracosatetraenoyl-CoA + 0.0005 (9Z,12Z,15Z,18Z,21Z)-tetracosapentaenoyl-CoA + 0.0005 10,13,16,19-docosatetraenoyl-CoA + 0.0005 10,13,16-docosatrienoyl-CoA + 0.0005 12,15,18,21-tetracosatetraenoyl-CoA + 0.0005 13,16,19-docosatrienoyl-CoA + 0.0005 5-tetradecenoyl-CoA + 0.0058 7-hexadecenoyl-CoA + 0.0005 9-eicosenoyl-CoA + 0.0005 9-heptadecenoyl-CoA + 0.2005 arachidonyl-CoA + 0.0131 cis-vaccenoyl-CoA + 0.0089 dihomo-gamma-linolenoyl-CoA + 0.0005 docosanoyl-CoA + 0.0005 eicosanoyl-CoA + 0.0011 gamma-linolenoyl-CoA + 0.0005 heneicosanoyl-CoA + 0.0005 heptadecanoyl-CoA + 0.0005 hexacosanoyl-CoA + 0.0005 hexacosenoyl-CoA + 0.0005 lauroyl-CoA + 0.0035 linolenoyl-CoA + 0.0177 linoleoyl-CoA + 0.0055 myristoyl-CoA + 0.0005 nonadecanoyl-CoA + 0.0323 oleoyl-CoA + 0.0005 palmitoleoyl-CoA + 0.0337 palmitoyl-CoA + 0.0005 pentadecanoyl-CoA + 0.4731 stearoyl-CoA + 0.0005 tetracosanoyl-CoA + 0.0005 tricosanoyl-CoA + 0.0005 tridecanoyl-CoA → acyl-CoA-LD-PS pool (liver tissue)  (cytosol)
   Evidence: PMID 16137927

45. MAR00551
   0.0005 (10Z)-heptadecenoyl-CoA + 0.0005 (11Z)-docosenoyl-CoA + 0.0005 (11Z)-eicosenoyl-CoA + 0.0005 (11Z,14Z)-eicosadienoyl-CoA + 0.0005 (11Z,14Z,17Z)-eicosatrienoyl-CoA + 0.0005 (13Z)-docosenoyl-CoA + 0.0005 (13Z)-eicosenoyl-CoA + 0.0005 (13Z)-octadecenoyl-CoA + 0.0005 (13Z,16Z)-docosadienoyl-CoA + 0.0005 (15Z)-tetracosenoyl-CoA + 0.0124 (4Z,7Z,10Z,13Z,16Z)-docosapentaenoyl-CoA + 0.0269 (4Z,7Z,10Z,13Z,16Z,19Z)-docosahexaenoyl-CoA + 0.0005 (5Z,8Z,11Z)-eicosatrienoyl-CoA + 0.0043 (5Z,8Z,11Z,14Z,17Z)-eicosapentaenoyl-CoA + 0.0005 (6Z,9Z)-octadecadienoyl-CoA + 0.0027 (6Z,9Z,12Z,15Z)-octadecatetraenoyl-CoA + 0.0005 (6Z,9Z,12Z,15Z,18Z)-tetracosapentaenoyl-CoA + 0.0005 (6Z,9Z,12Z,15Z,18Z,21Z)-tetracosahexaenoyl-CoA + 0.0005 (7Z)-octadecenoyl-CoA + 0.0005 (7Z)-tetradecenoyl-CoA + 0.0031 (7Z,10Z,13Z,16Z)-docosatetraenoyl-CoA + 0.0101 (7Z,10Z,13Z,16Z,19Z)-docosapentaenoyl-CoA + 0.0005 (8Z,11Z)-eicosadienoyl-CoA + 0.0179 (8Z,11Z,14Z,17Z)-eicosatetraenoyl-CoA + 0.0005 (9E)-octadecenoyl-CoA + 0.0005 (9E)-tetradecenoyl-CoA + 0.0005 (9Z,12Z,15Z,18Z)-tetracosatetraenoyl-CoA + 0.0005 (9Z,12Z,15Z,18Z,21Z)-tetracosapentaenoyl-CoA + 0.0005 10,13,16,19-docosatetraenoyl-CoA + 0.0005 10,13,16-docosatrienoyl-CoA + 0.0005 12,15,18,21-tetracosatetraenoyl-CoA + 0.0005 13,16,19-docosatrienoyl-CoA + 0.0005 5-tetradecenoyl-CoA + 0.0053 7-hexadecenoyl-CoA + 0.0005 9-eicosenoyl-CoA + 0.0005 9-heptadecenoyl-CoA + 0.2118 arachidonyl-CoA + 0.0266 cis-vaccenoyl-CoA + 0.0228 dihomo-gamma-linolenoyl-CoA + 0.0005 docosanoyl-CoA + 0.0005 eicosanoyl-CoA + 0.0012 gamma-linolenoyl-CoA + 0.0005 heneicosanoyl-CoA + 0.0005 heptadecanoyl-CoA + 0.0005 hexacosanoyl-CoA + 0.0005 hexacosenoyl-CoA + 0.0005 lauroyl-CoA + 0.0019 linolenoyl-CoA + 0.0678 linoleoyl-CoA + 0.0056 myristoyl-CoA + 0.0005 nonadecanoyl-CoA + 0.136 oleoyl-CoA + 0.0005 palmitoleoyl-CoA + 0.0678 palmitoyl-CoA + 0.0005 pentadecanoyl-CoA + 0.3553 stearoyl-CoA + 0.0005 tetracosanoyl-CoA + 0.0005 tricosanoyl-CoA + 0.0005 tridecanoyl-CoA → acyl-CoA-LD-PI pool (liver tissue)  (cytosol)
   Evidence: PMID 16137928

46. MAR00552
   0.002 (10Z)-heptadecenoyl-CoA + 0.002 (11Z)-docosenoyl-CoA + 0.002 (11Z)-eicosenoyl-CoA + 0.002 (11Z,14Z)-eicosadienoyl-CoA + 0.002 (11Z,14Z,17Z)-eicosatrienoyl-CoA + 0.002 (13Z)-docosenoyl-CoA + 0.002 (13Z)-eicosenoyl-CoA + 0.002 (13Z)-octadecenoyl-CoA + 0.002 (13Z,16Z)-docosadienoyl-CoA + 0.002 (15Z)-tetracosenoyl-CoA + 0.002 (4Z,7Z,10Z,13Z,16Z)-docosapentaenoyl-CoA + 0.003 (4Z,7Z,10Z,13Z,16Z,19Z)-docosahexaenoyl-CoA + 0.002 (5Z,8Z,11Z)-eicosatrienoyl-CoA + 0.0068 (5Z,8Z,11Z,14Z,17Z)-eicosapentaenoyl-CoA + 0.002 (6Z,9Z)-octadecadienoyl-CoA + 0.002 (6Z,9Z,12Z,15Z)-octadecatetraenoyl-CoA + 0.002 (6Z,9Z,12Z,15Z,18Z)-tetracosapentaenoyl-CoA + 0.002 (6Z,9Z,12Z,15Z,18Z,21Z)-tetracosahexaenoyl-CoA + 0.002 (7Z)-octadecenoyl-CoA + 0.002 (7Z)-tetradecenoyl-CoA + 0.002 (7Z,10Z,13Z,16Z)-docosatetraenoyl-CoA + 0.002 (7Z,10Z,13Z,16Z,19Z)-docosapentaenoyl-CoA + 0.002 (8Z,11Z)-eicosadienoyl-CoA + 0.002 (8Z,11Z,14Z,17Z)-eicosatetraenoyl-CoA + 0.002 (9E)-octadecenoyl-CoA + 0.002 (9E)-tetradecenoyl-CoA + 0.002 (9Z,12Z,15Z,18Z)-tetracosatetraenoyl-CoA + 0.002 (9Z,12Z,15Z,18Z,21Z)-tetracosapentaenoyl-CoA + 0.002 10,13,16,19-docosatetraenoyl-CoA + 0.002 10,13,16-docosatrienoyl-CoA + 0.002 12,15,18,21-tetracosatetraenoyl-CoA + 0.002 13,16,19-docosatrienoyl-CoA + 0.002 5-tetradecenoyl-CoA + 0.0358 7-hexadecenoyl-CoA + 0.002 9-eicosenoyl-CoA + 0.002 9-heptadecenoyl-CoA + 0.0136 arachidonyl-CoA + 0.0453 cis-vaccenoyl-CoA + 0.002 dihomo-gamma-linolenoyl-CoA + 0.002 docosanoyl-CoA + 0.002 eicosanoyl-CoA + 0.002 gamma-linolenoyl-CoA + 0.002 heneicosanoyl-CoA + 0.002 heptadecanoyl-CoA + 0.002 hexacosanoyl-CoA + 0.002 hexacosenoyl-CoA + 0.002 lauroyl-CoA + 0.0075 linolenoyl-CoA + 0.025 linoleoyl-CoA + 0.011 myristoyl-CoA + 0.002 nonadecanoyl-CoA + 0.061 oleoyl-CoA + 0.002 palmitoleoyl-CoA + 0.557 palmitoyl-CoA + 0.002 pentadecanoyl-CoA + 0.138 stearoyl-CoA + 0.002 tetracosanoyl-CoA + 0.002 tricosanoyl-CoA + 0.002 tridecanoyl-CoA → acyl-CoA-LD-SM pool (liver tissue)  (cytosol)
   Evidence: PMID 16137929

47. MAR00553
   0.0001 (10Z)-heptadecenoyl-CoA + 0.0001 (11Z)-docosenoyl-CoA + 0.0001 (11Z)-eicosenoyl-CoA + 0.0001 (11Z,14Z)-eicosadienoyl-CoA + 0.0001 (11Z,14Z,17Z)-eicosatrienoyl-CoA + 0.0001 (13Z)-docosenoyl-CoA + 0.0001 (13Z)-eicosenoyl-CoA + 0.0001 (13Z)-octadecenoyl-CoA + 0.0001 (13Z,16Z)-docosadienoyl-CoA + 0.0001 (15Z)-tetracosenoyl-CoA + 0.0016 (4Z,7Z,10Z,13Z,16Z)-docosapentaenoyl-CoA + 0.0081 (4Z,7Z,10Z,13Z,16Z,19Z)-docosahexaenoyl-CoA + 0.0001 (5Z,8Z,11Z)-eicosatrienoyl-CoA + 0.0003 (5Z,8Z,11Z,14Z,17Z)-eicosapentaenoyl-CoA + 0.0001 (6Z,9Z)-octadecadienoyl-CoA + 0.0025 (6Z,9Z,12Z,15Z)-octadecatetraenoyl-CoA + 0.0001 (6Z,9Z,12Z,15Z,18Z)-tetracosapentaenoyl-CoA + 0.0001 (6Z,9Z,12Z,15Z,18Z,21Z)-tetracosahexaenoyl-CoA + 0.0001 (7Z)-octadecenoyl-CoA + 0.0001 (7Z)-tetradecenoyl-CoA + 0.0032 (7Z,10Z,13Z,16Z)-docosatetraenoyl-CoA + 0.0018 (7Z,10Z,13Z,16Z,19Z)-docosapentaenoyl-CoA + 0.0001 (8Z,11Z)-eicosadienoyl-CoA + 0.0001 (8Z,11Z,14Z,17Z)-eicosatetraenoyl-CoA + 0.0001 (9E)-octadecenoyl-CoA + 0.0001 (9E)-tetradecenoyl-CoA + 0.0001 (9Z,12Z,15Z,18Z)-tetracosatetraenoyl-CoA + 0.0001 (9Z,12Z,15Z,18Z,21Z)-tetracosapentaenoyl-CoA + 0.0001 10,13,16,19-docosatetraenoyl-CoA + 0.0001 10,13,16-docosatrienoyl-CoA + 0.0001 12,15,18,21-tetracosatetraenoyl-CoA + 0.0001 13,16,19-docosatrienoyl-CoA + 0.0001 5-tetradecenoyl-CoA + 0.0229 7-hexadecenoyl-CoA + 0.0001 9-eicosenoyl-CoA + 0.0001 9-heptadecenoyl-CoA + 0.0521 arachidonyl-CoA + 0.0217 cis-vaccenoyl-CoA + 0.0023 dihomo-gamma-linolenoyl-CoA + 0.0001 docosanoyl-CoA + 0.0001 eicosanoyl-CoA + 0.003 gamma-linolenoyl-CoA + 0.0001 heneicosanoyl-CoA + 0.0001 heptadecanoyl-CoA + 0.0001 hexacosanoyl-CoA + 0.0001 hexacosenoyl-CoA + 0.0001 lauroyl-CoA + 0.0119 linolenoyl-CoA + 0.281 linoleoyl-CoA + 0.0024 myristoyl-CoA + 0.0001 nonadecanoyl-CoA + 0.4226 oleoyl-CoA + 0.0001 palmitoleoyl-CoA + 0.12 palmitoyl-CoA + 0.0001 pentadecanoyl-CoA + 0.0384 stearoyl-CoA + 0.0001 tetracosanoyl-CoA + 0.0001 tricosanoyl-CoA + 0.0001 tridecanoyl-CoA → acyl-CoA-bile-PC pool  (cytosol)
   Evidence: PMID 3111757

48. cholesterol-ester pool formation and breakdown (MAR10038)
   cholesterol-ester pool ⇌ 0.0004 cholesterol-ester-10,13,16,19-docosa + 0.0004 cholesterol-ester-10,13,16-docosa + 0.0004 cholesterol-ester-10-hepta + 0.0004 cholesterol-ester-11,14,17-eico + 0.0004 cholesterol-ester-11,14-eicosa + 0.0004 cholesterol-ester-11-docose + 0.0004 cholesterol-ester-11-eico + 0.0004 cholesterol-ester-12,15,18,21-tetracosa + 0.0004 cholesterol-ester-13,16,19-doco + 0.0004 cholesterol-ester-13,16-docosa + 0.0004 cholesterol-ester-13-docose + 0.0004 cholesterol-ester-13-eicose + 0.0004 cholesterol-ester-13-octade + 0.0004 cholesterol-ester-15-tetra + 0.0278 cholesterol-ester-4,7,10,13,16,19-doco + 0.0038 cholesterol-ester-4,7,10,13,16-docosa + 0.0116 cholesterol-ester-5,8,11,14,17-eico + 0.0004 cholesterol-ester-5,8,11-eico + 0.0004 cholesterol-ester-5-tetra + 0.0004 cholesterol-ester-6,9,12,15,18,21-tetra + 0.0004 cholesterol-ester-6,9,12,15,18-tetraco + 0.0025 cholesterol-ester-6,9,12,15-octa + 0.0004 cholesterol-ester-6,9-octa + 0.0059 cholesterol-ester-7,10,13,16,19-docosa + 0.0014 cholesterol-ester-7,10,13,16-docosa + 0.0004 cholesterol-ester-7-hexa + 0.0004 cholesterol-ester-7-octade + 0.0004 cholesterol-ester-7-tetrade + 0.0115 cholesterol-ester-8,11,14,17-eico + 0.0004 cholesterol-ester-8,11-eico + 0.0004 cholesterol-ester-9,12,15,18,21-tetra + 0.0004 cholesterol-ester-9,12,15,18-tetraco + 0.0004 cholesterol-ester-9-eicose + 0.0004 cholesterol-ester-9-heptade + 0.0004 cholesterol-ester-9-octa + 0.0004 cholesterol-ester-9-tetrade + 0.1083 cholesterol-ester-arach + 0.025 cholesterol-ester-cis-vac + 0.0215 cholesterol-ester-dihomo-gamma + 0.0004 cholesterol-ester-docosa + 0.0004 cholesterol-ester-eico + 0.0029 cholesterol-ester-gamma-lin + 0.0004 cholesterol-ester-heneico + 0.0004 cholesterol-ester-hepta + 0.0004 cholesterol-ester-hexacosa + 0.0004 cholesterol-ester-hexecose + 0.0004 cholesterol-ester-laur + 0.1915 cholesterol-ester-lin + 0.0084 cholesterol-ester-linolen + 0.0133 cholesterol-ester-myrist + 0.0004 cholesterol-ester-nanode + 0.1545 cholesterol-ester-ol + 0.222 cholesterol-ester-palm + 0.0219 cholesterol-ester-palmn + 0.0004 cholesterol-ester-penta + 0.1498 cholesterol-ester-stea + 0.0004 cholesterol-ester-tetraco + 0.0004 cholesterol-ester-trico + 0.0004 cholesterol-ester-tridec  (endoplasmic reticulum)